One subsystem of 1284663.3 (emmamglass/Bacterial_Pathogens_GENRE_Database), a genome-scale metabolic model of Lactiplantibacillus plantarum ZJ316: 13 reactions and 29 genes.
The model file names no subsystems; reactions are grouped by the subsystem or pathway that their identifiers have in BiGG, VMH, KEGG or MetaCyc, so a group may be only a fragment of its pathway.
The model names genes by KEGG entries, such as orn:DV701_17895. These are probably homologs, not this organism's own genes.

- Phosphatidylglycerol + Diglucosyl-diacylglycerol <=> Glycerophosphoglycoglycerolipid + 1,2-Diacyl-sn-glycerol in the cytosol. Phosphatidylglycerol:Membrane-Derived-Oligosaccharide-D-Glucose Glycerophosphotransferase (EC 2.7.8.20), encoded by orn:DV701_17895 or lpl:lp_1283 or lpt:zj316_2501.
- 1,2-Diacyl-sn-glycerol + ATP <=> 1,2-diacyl-sn-glycerol 3-phosphate + ADP + H+ in the cytosol. ATP:1,2-diacylglycerol 3-phosphotransferase (EC 2.7.1.107), encoded by vpi:BW732_08015 or lpt:zj316_1179 or eav:EH197_04155 or apr:Apre_0330.
- CoA + 2 H+ + 1,2-diacyl-sn-glycerol 3-phosphate <=> 1-Acyl-sn-glycerol 3-phosphate + Acyl-CoA in the cytosol. Acyl-Coa:1-Acyl-Sn-Glycerol-3-Phosphate 2-O-Acyltransferase (EC 2.3.1.51), encoded by lpl:lp_2060.
- Acyl-CoA + H+ + Glycerol-3-phosphate <=> 1-Acyl-sn-glycerol 3-phosphate + CoA in the cytosol. acyl-CoA:sn-glycerol-3-phosphate 1-O-acyltransferase (EC 2.3.1.15), encoded by lpl:lp_1842 or lpl:lp_1628.
- Triglyceride + CoA <=> 1,2-Diacyl-sn-glycerol + Acyl-CoA in the cytosol. Acyl-Coa:1,2-Diacyl-Sn-Glycerol O-Acyltransferase (EC 2.3.1.20), encoded by scy:SCATT_02520.
- UDP-glucose + 1,2-Diacyl-sn-glycerol <=> Glcbeta1->3acyl2Gro + UDP in the cytosol. UDPglucose:1,2-diacylglycerol 3-D-glucosyltransferase (EC 2.4.1.157, 2.4.1.336), encoded by mbf:BHV42_03375 or lbo:LBWT_52840 or mic:Mic7113_2567 or lpt:zj316_1813.
- 2,3-Di-O-acyl-1-O-(6-O-alpha-D-galactosyl-beta-D-galactosyl)-D- glycerol + H2O <=> MGDG + alpha-D-Galactose in the cytosol. Digalactosyl-diacylglycerol galactohydrolase (EC 3.2.1.22), encoded by lpt:zj316_0097 or lpt:zj316_0391 or lpt:zj316_0114.
- D-Glyceraldehyde + H2O + NAD => NADH + 2 H+ + Glycerate in the cytosol. D-Glyceraldehyde:Nad+ Oxidoreductase (EC 1.2.1.3), encoded by bxe:Bxe_A0172.
- Glyceride + H2O <=> Carboxylic acid + H+ + Glycerol in the cytosol. Monoacylglycerol Acylhydrolase (EC 3.1.1.23, 3.1.1.79), encoded by bstl:BBJ41_06865 or eio:H9L01_08510 or tag:Tagg_0519.
- ATP + Glycerol <=> ADP + H+ + Glycerol-3-phosphate in the cytosol. ATP:glycerol 3-phosphotransferase (EC 2.7.1.30), encoded by lpt:zj316_0561 or lpt:zj316_0886.
- Glycerol-3-phosphate + H2O => Glycerol + Phosphate in the cytosol. Sn-Glycerol-3-Phosphate Phosphohydrolase (EC 3.1.3.21), encoded by dca:Desca_2710 or vpn:A21D_00453 or apak:AP3564_14910.
- ATP + Glycerone <=> ADP + H+ + Glycerone-phosphate in the cytosol. ATP:glycerone phosphotransferase (EC 2.7.1.29), encoded by lpt:zj316_0370.
- 1,3-Propanediol + NAD <=> 3-Hydroxypropanal + NADH + H+ in the cytosol. propane-1,3-diol:NAD+ 1-oxidoreductase (EC 1.1.1.202), encoded by lpl:lp_3051.

Genes: vpi:BW732_08015, lpt:zj316_1179, eav:EH197_04155, apr:Apre_0330, mbf:BHV42_03375, lbo:LBWT_52840, mic:Mic7113_2567, lpt:zj316_1813, orn:DV701_17895, lpl:lp_1283, lpt:zj316_2501, dca:Desca_2710, vpn:A21D_00453, apak:AP3564_14910, lpt:zj316_0097, lpt:zj316_0391, lpt:zj316_0114, bxe:Bxe_A0172, bstl:BBJ41_06865, eio:H9L01_08510, tag:Tagg_0519, lpt:zj316_0561, lpt:zj316_0886, lpl:lp_1842, lpl:lp_1628, scy:SCATT_02520, lpt:zj316_0370, lpl:lp_3051, lpl:lp_2060

Subsystem: Glycerolipid metabolism